# Nitrogen cycle - Bacillus thuringiensis serovar chinensis CT-43
KEGG pathway btc01310
Organism: Bacillus thuringiensis serovar chinensis CT-43 (Prokaryotes > Bacteria > Bacilli > Bacillus)
Genes are placed on KEGG's reference pathway by orthology. The organism may not use every step.
Class: Pathway map

[Assimilatory nitrate reduction, nitrate => ammonia (module M00531, partly present)]
1) Nitrate => Nitrite. Nitrite + Acceptor + H2O <=> Nitrate + Reduced acceptor (R00798, EC 1.7.99.-). Catalysed by nitrate reductase / nitrite oxidoreductase, alpha subunit: narG (CT43_CH2067); nitrate reductase / nitrite oxidoreductase, beta subunit: narH (CT43_CH2068); nitrate reductase gamma subunit: narI (CT43_CH2070).
2) Nitrite => Ammonia. Ammonia + 2 H2O + 6 Oxidized ferredoxin <=> Nitrite + 6 Reduced ferredoxin + 6 H+ (R00790, EC 1.7.7.1). Catalysed by ferredoxin-nitrite reductase: CT43_CH1353. Alternatively: Ammonia + 3 NAD+ + 2 H2O <=> Nitrite + 3 NADH + 3 H+ (R00787, EC 1.7.1.4). Catalysed by nitrite reductase [NAD(P)H] small subunit: nirD (CT43_CH2083); nitrite reductase [NAD(P)H] large subunit: nirB (CT43_CH2084). Alternatively: Ammonia + 3 NADP+ + 2 H2O <=> Nitrite + 3 NADPH + 3 H+ (R00789, EC 1.7.1.4). Catalysed by nitrite reductase [NAD(P)H] small subunit: nirD; nitrite reductase [NAD(P)H] large subunit: nirB.

[Further reactions]
Nitrate => Nitrite. Nitrate + Hydroquinone <=> Nitrite + Quinone + H2O (R09497, EC 1.7.5.1). Catalysed by nitrate reductase / nitrite oxidoreductase, alpha subunit: narG; nitrate reductase / nitrite oxidoreductase, beta subunit: narH; nitrate reductase gamma subunit: narI.
